Reduced_model_CF_ZeLa_P8_Bio147 (LewisLabUCSD/iCHO3K): INTRACELLULAR SOURCE/SINK
Organism: an organism or community that the file does not name
5 reactions.

Boundary reactions, endoplasmic reticulum, both ways: glycophosphatidylinositol (gpi)-anchored protein precursor; protein-linked asparagine residue (n-glycosylation site).
Boundary reactions, Golgi apparatus, both ways: protein-linked serine or threonine residue (o-glycosylation site).
Boundary reactions, cytosol, both ways: tyr-194 of apo-glycogenin protein (primer for glycogen synthesis).
Boundary reactions, nucleus, leaves the system: dna cytosine.